Pathway: Biosynthesis of secondary metabolites - Aspergillus flavus (part 3 of 4)
KEGG pathway afv01110
Organism: Aspergillus flavus (Eukaryotes > Fungi > Ascomycetes > Eurotiomycetes)
Projected from a reference pathway through KEGG orthologs, so not all of it need apply to this organism.

## Further reactions
- Dihydro-O-methylsterigmatocystin <=> Aflatoxin B2. Dihydro-O-methylsterigmatocystin + 2 [Reduced NADPH---hemoprotein reductase] + 2 Oxygen <=> Aflatoxin B2 + 2 [Oxidized NADPH---hemoprotein reductase] + H2O + Methanol + CO2 (R10320, EC 1.14.14.117). Catalysed by aflatoxin B synthase: AFLA_006290.
- L-Aspartate <=> Oxaloacetate. L-Aspartate + 2-Oxoglutarate <=> Oxaloacetate + L-Glutamate (R00355, EC 2.6.1.1). Catalysed by aspartate aminotransferase, cytoplasmic: AFLA_001827, AFLA_002619, AFLA_008081, AFLA_009351; aspartate aminotransferase, mitochondrial: AFLA_000497.
- Oxaloacetate <=> Phosphoenolpyruvate. ATP + Oxaloacetate <=> ADP + Phosphoenolpyruvate + CO2 (R00341, EC 4.1.1.49). Catalysed by phosphoenolpyruvate carboxykinase (ATP): AFLA_001516.
- Pyruvate <=> Phosphoenolpyruvate. ATP + Pyruvate <=> ADP + Phosphoenolpyruvate (R00200, EC 2.7.1.40). Catalysed by pyruvate kinase: AFLA_004385.
- Pyruvate <=> Acetyl-CoA. Pyruvate + CoA + NAD+ <=> Acetyl-CoA + CO2 + NADH + H+ (R00209, EC 1.2.1.104). Catalysed by pyruvate dehydrogenase E1 component subunit alpha: AFLA_001398, AFLA_002678; pyruvate dehydrogenase E1 component subunit beta: AFLA_009132; dihydrolipoyl dehydrogenase: AFLA_007871; pyruvate dehydrogenase E2 component (dihydrolipoyllysine-residue acetyltransferase): AFLA_003225.
- 4-Coumarate <=> 4-Hydroxystyrene. 4-Coumarate <=> 4-Hydroxystyrene + CO2 (R02952, EC 4.1.1.102). Catalysed by flavin prenyltransferase: AFLA_001268, AFLA_008429.
- Caffeate <=> Caffeoyl-CoA. ATP + Caffeate + CoA <=> AMP + Diphosphate + Caffeoyl-CoA (R01943, EC 6.2.1.12). Catalysed by 4-coumarate--CoA ligase: AFLA_002298.
- Ferulate <=> Feruloyl-CoA. ATP + Ferulate + CoA <=> AMP + Diphosphate + Feruloyl-CoA (R02194, EC 6.2.1.12). Catalysed by 4-coumarate--CoA ligase: AFLA_002298.
- Sinapyl alcohol <=> Syringyl lignin (R03919, EC 1.11.1.21). Catalysed by catalase-peroxidase: AFLA_014221.
- Sinapate <=> Sinapoyl-CoA. ATP + Sinapate + CoA <=> AMP + Diphosphate + Sinapoyl-CoA (R02221, EC 6.2.1.12). Catalysed by 4-coumarate--CoA ligase: AFLA_002298.
- 5-Hydroxyferulic acid <=> 5-Hydroxyferuloyl-CoA. 5-Hydroxyferulic acid + CoA + ATP <=> 5-Hydroxyferuloyl-CoA + AMP + Diphosphate (R06583, EC 6.2.1.12). Catalysed by 4-coumarate--CoA ligase: AFLA_002298.
- 3,4-Dihydroxy-L-phenylalanine <=> Dopamine. 3,4-Dihydroxy-L-phenylalanine <=> Dopamine + CO2 (R02080, EC 4.1.1.28). Catalysed by aromatic-L-amino-acid/L-tryptophan decarboxylase: AFLA_012312.
- Dopamine <=> 3,4-Dihydroxyphenylacetaldehyde. Dopamine + H2O + Oxygen <=> 3,4-Dihydroxyphenylacetaldehyde + Ammonia + Hydrogen peroxide (R04300, EC 1.4.3.21, 1.4.3.4). Catalysed by monoamine oxidase: AFLA_007087, AFLA_009892, AFLA_013402; primary-amine oxidase: AFLA_001334, AFLA_002882, AFLA_004810, AFLA_005015, AFLA_005352, AFLA_007592, AFLA_012182, AFLA_013131.
- L-Tyrosine <=> 3-(4-Hydroxyphenyl)pyruvate. L-Tyrosine + H2O + Oxygen <=> 3-(4-Hydroxyphenyl)pyruvate + Ammonia + Hydrogen peroxide (R00729, EC 1.4.3.2). Catalysed by L-amino-acid oxidase: AFLA_012229, AFLA_014128.
- L-Tyrosine <=> 3,4-Dihydroxy-L-phenylalanine. L-Tyrosine + Oxygen <=> 3,4-Dihydroxy-L-phenylalanine + H2O (R00731, EC 1.14.18.1). Catalysed by tyrosinase: AFLA_002308, AFLA_005378, AFLA_006159, AFLA_006771, AFLA_008456, AFLA_008724, AFLA_009744, AFLA_012315, AFLA_014040.
- L-Tyrosine <=> 3-(4-Hydroxyphenyl)pyruvate. L-Tyrosine + 2-Oxoglutarate <=> 3-(4-Hydroxyphenyl)pyruvate + L-Glutamate (R00734, EC 2.6.1.1, 2.6.1.5, 2.6.1.57, 2.6.1.9). Catalysed by histidinol-phosphate aminotransferase: AFLA_002172; aromatic amino acid aminotransferase I / 2-aminoadipate transaminase: AFLA_006053, AFLA_006709, AFLA_010210; aspartate aminotransferase, cytoplasmic: AFLA_001827, AFLA_002619, AFLA_008081, AFLA_009351; aspartate aminotransferase, mitochondrial: AFLA_000497.
- L-Tyrosine <=> Tyramine. L-Tyrosine <=> Tyramine + CO2 (R00736, EC 4.1.1.28). Catalysed by aromatic-L-amino-acid/L-tryptophan decarboxylase: AFLA_012312.
- Tyramine <=> Dopamine. Tyramine + Oxygen + NADH + H+ <=> Dopamine + NAD+ + H2O (R02383, EC 1.14.18.1). Catalysed by tyrosinase: AFLA_002308, AFLA_005378, AFLA_006159, AFLA_006771, AFLA_008456, AFLA_008724, AFLA_009744, AFLA_012315, AFLA_014040.
- Coniferyl alcohol <=> Guaiacyl lignin (R02596, EC 1.11.1.21). Catalysed by catalase-peroxidase: AFLA_014221.
- 4-Coumaryl alcohol <=> p-Hydroxyphenyl lignin (R04007, EC 1.11.1.21). Catalysed by catalase-peroxidase: AFLA_014221.
- Geranylgeranyl diphosphate <=> all-trans-Hexaprenyl diphosphate. Geranylgeranyl diphosphate + 2 Isopentenyl diphosphate <=> all-trans-Hexaprenyl diphosphate + 2 Diphosphate (R09246, EC 2.5.1.82). Catalysed by hexaprenyl diphosphate synthase: AFLA_010570.
- Dimethylallyl diphosphate <=> tRNA containing 6-isopentenyladenosine. Dimethylallyl diphosphate + tRNA adenine <=> Diphosphate + tRNA containing 6-isopentenyladenosine (R01122, EC 2.5.1.75). Catalysed by tRNA dimethylallyltransferase: AFLA_004519.
- Menaquinone <=> Menaquinol. Menaquinone + H+ + NADH <=> Menaquinol + NAD+ (R02964, EC 1.6.5.2). Catalysed by NAD(P)H dehydrogenase (quinone): AFLA_003631.
- Isochorismate <=> Salicylate. Isochorismate <=> Salicylate + Pyruvate (R06602, EC 4.2.99.21). Catalysed by salicylate synthetase: AFLA_006187.
- Phylloquinol <=> Phylloquinone. Phylloquinone + NADH + H+ <=> Phylloquinol + NAD+ (R03816, EC 1.6.5.2). Catalysed by NAD(P)H dehydrogenase (quinone): AFLA_003631.
- Roquefortine D <=> Roquefortine C (R12440, EC 1.-.-.-). Catalysed by gliotoxin/aspirochlorine/mycotoxins biosynthesis cytochrome P450 monooxygenase: AFLA_008387.
- Histidyltryptophyldiketopiperazine <=> Dehydrohistidyltryptophyldiketopiperazine (R12438, EC 1.-.-.-). Catalysed by gliotoxin/aspirochlorine/mycotoxins biosynthesis cytochrome P450 monooxygenase: AFLA_008387.
- L-Glutamate <=> 2-Oxoglutarate. 2 L-Glutamate + NAD+ <=> L-Glutamine + 2-Oxoglutarate + NADH + H+ (R00093, EC 1.4.1.14). Catalysed by glutamate synthase (NADH): AFLA_002716.
- 2-Oxoglutarate <=> (R)-2-Hydroxybutane-1,2,4-tricarboxylate. Acetyl-CoA + H2O + 2-Oxoglutarate <=> (R)-2-Hydroxybutane-1,2,4-tricarboxylate + CoA (R00271, EC 2.3.3.14). Catalysed by homocitrate synthase: AFLA_000502, AFLA_009184.
- (R)-2-Hydroxybutane-1,2,4-tricarboxylate <=> (Z)-But-1-ene-1,2,4-tricarboxylate. (R)-2-Hydroxybutane-1,2,4-tricarboxylate <=> (Z)-But-1-ene-1,2,4-tricarboxylate + H2O (R03444, EC 4.2.1.-). Catalysed by homoaconitase: AFLA_012598.
- 2-Oxoglutarate <=> Succinyl-CoA. 2-Oxoglutarate + CoA + NAD+ <=> Succinyl-CoA + CO2 + NADH + H+ (R08549, EC 1.2.1.105). Catalysed by 2-oxoglutarate dehydrogenase E1 component: AFLA_000618; dihydrolipoyl dehydrogenase: AFLA_007871; 2-oxoglutarate dehydrogenase E2 component (dihydrolipoamide succinyltransferase): AFLA_003999, AFLA_010642.
- L-Glutamate <=> L-Glutamyl 5-phosphate. ATP + L-Glutamate <=> ADP + L-Glutamyl 5-phosphate (R00239, EC 2.7.2.11). Catalysed by glutamate 5-kinase: AFLA_008329.
- L-Glutamate <=> N-Acetyl-L-glutamate. Acetyl-CoA + L-Glutamate <=> CoA + N-Acetyl-L-glutamate (R00259, EC 2.3.1.1). Catalysed by amino-acid N-acetyltransferase: AFLA_005780; glutamate N-acetyltransferase / amino-acid N-acetyltransferase: AFLA_005245.
- N-Acetyl-L-glutamate <=> N-Acetyl-L-glutamate 5-phosphate. ATP + N-Acetyl-L-glutamate <=> ADP + N-Acetyl-L-glutamate 5-phosphate (R02649, EC 2.7.2.8). Catalysed by N-acetyl-gamma-glutamyl-phosphate reductase / acetylglutamate kinase: AFLA_002149.
- Uroporphyrinogen I <=> Coproporphyrinogen I. Uroporphyrinogen I <=> Coproporphyrinogen I + 4 CO2 (R04972, EC 4.1.1.37). Catalysed by uroporphyrinogen decarboxylase: AFLA_000883.
- Coproporphyrinogen III <=> Coproporphyrin III. Coproporphyrinogen III + 3 Oxygen <=> Coproporphyrin III + 3 Hydrogen peroxide (R04178, EC 1.3.3.15). Catalysed by protoporphyrinogen/coproporphyrinogen III oxidase: AFLA_012620.
- Heme <=> Heme O. Heme + H2O + trans,trans-Farnesyl diphosphate <=> Heme O + Diphosphate (R07411, EC 2.5.1.141). Catalysed by heme o synthase: AFLA_007068.
- Heme O <=> Heme A. Heme O + H2O + 2 Acceptor <=> Heme A + 2 Reduced acceptor (R07412, EC 1.17.99.9). Catalysed by heme a synthase: AFLA_001511.
- 3-Phospho-D-glycerate <=> 3-Phospho-D-glyceroyl phosphate. ATP + 3-Phospho-D-glycerate <=> ADP + 3-Phospho-D-glyceroyl phosphate (R01512, EC 2.7.2.3). Catalysed by phosphoglycerate kinase: AFLA_008875.
- 3-Phospho-D-glycerate <=> 3-Phosphonooxypyruvate. 3-Phospho-D-glycerate + NAD+ <=> 3-Phosphonooxypyruvate + NADH + H+ (R01513, EC 1.1.1.95). Catalysed by D-3-phosphoglycerate dehydrogenase / 2-oxoglutarate reductase: AFLA_010657.
- L-Serine <=> Pyruvate. L-Serine <=> Pyruvate + Ammonia (R00220, EC 4.3.1.17, 4.3.1.19). Catalysed by threonine dehydratase: AFLA_005112, AFLA_007099; L-serine/L-threonine ammonia-lyase: AFLA_007136, AFLA_011016.
- L-Serine <=> O-Phospho-L-serine. O-Phospho-L-serine + H2O <=> L-Serine + Orthophosphate (R00582, EC 3.1.3.3). Catalysed by phosphoserine phosphatase: AFLA_010317.
- O-Phospho-L-serine <=> 3-Phosphonooxypyruvate. O-Phospho-L-serine + 2-Oxoglutarate <=> 3-Phosphonooxypyruvate + L-Glutamate (R04173, EC 2.6.1.52). Catalysed by phosphoserine aminotransferase: AFLA_006459.
- L-Serine <=> L-Cysteine. L-Serine + Hydrogen sulfide <=> L-Cysteine + H2O (R00891, EC 4.2.1.22). Catalysed by cystathionine beta-synthase: AFLA_008325.
- L-Serine <=> L-Cystathionine. L-Serine + L-Homocysteine <=> L-Cystathionine + H2O (R01290, EC 4.2.1.22). Catalysed by cystathionine beta-synthase: AFLA_008325.
- L-Cystathionine <=> L-Cysteine. L-Cystathionine + H2O <=> L-Cysteine + Ammonia + 2-Oxobutanoate (R01001, EC 4.4.1.1). Catalysed by cystathionine gamma-lyase: AFLA_013467.
- L-Cystathionine <=> L-Homocysteine. L-Cystathionine + H2O <=> L-Homocysteine + Ammonia + Pyruvate (R01286, EC 4.4.1.13). Catalysed by cysteine-S-conjugate beta-lyase: AFLA_007720.
- 2-Oxo-5-methylthiopentanoic acid <=> Homomethionine. 2-Oxo-5-methylthiopentanoic acid + L-Amino acid <=> Homomethionine + 2-Oxo acid (R08622, EC 2.6.1.-). Catalysed by branched-chain amino acid aminotransferase: AFLA_003756, AFLA_006488, AFLA_007331, AFLA_007406, AFLA_007995.
- L-Homocysteine <=> L-Methionine. 5-Methyltetrahydropteroyltri-L-glutamate + L-Homocysteine <=> Tetrahydropteroyltri-L-glutamate + L-Methionine (R04405, EC 2.1.1.14). Catalysed by 5-methyltetrahydropteroyltriglutamate--homocysteine methyltransferase: AFLA_007187.
- L-Homocysteine <=> L-Methionine. S-Methyl-L-methionine + L-Homocysteine <=> 2 L-Methionine (R11063, EC 2.1.1.10). Catalysed by homocysteine S-methyltransferase: AFLA_013639.
- 2-Phospho-D-glycerate <=> Phosphoenolpyruvate. 2-Phospho-D-glycerate <=> Phosphoenolpyruvate + H2O (R00658, EC 4.2.1.11). Catalysed by enolase 1/2/3: AFLA_001643.
- 2-Phospho-D-glycerate <=> 3-Phospho-D-glycerate (R01518, EC 5.4.2.12). Catalysed by 2,3-bisphosphoglycerate-independent phosphoglycerate mutase: AFLA_004125.
- Ammonia <=> L-Glutamine. L-Glutamine + H2O <=> L-Glutamate + Ammonia (R00256, EC 6.3.5.5). Catalysed by carbamoyl-phosphate synthase large subunit: AFLA_008031; carbamoyl-phosphate synthase small subunit: AFLA_004714; carbamoyl-phosphate synthase / aspartate carbamoyltransferase: AFLA_006827.
- L-Proline <=> (S)-1-Pyrroline-5-carboxylate. L-Proline + NAD+ <=> (S)-1-Pyrroline-5-carboxylate + NADH + H+ (R01248, EC 1.5.1.2). Catalysed by pyrroline-5-carboxylate reductase: AFLA_001834, AFLA_002812, AFLA_008604, AFLA_009261, AFLA_012905, AFLA_012906.
- L-Proline <=> (S)-1-Pyrroline-5-carboxylate. L-Proline + NADP+ <=> (S)-1-Pyrroline-5-carboxylate + NADPH + H+ (R01251, EC 1.5.1.2). Catalysed by pyrroline-5-carboxylate reductase: AFLA_001834, AFLA_002812, AFLA_008604, AFLA_009261, AFLA_012905, AFLA_012906.
- ATP + Glycerol <=> ADP + sn-Glycerol 3-phosphate (R00847, EC 2.7.1.30). Catalysed by glycerol kinase: AFLA_000606, AFLA_012629.
- Links sn-Glycerol 3-phosphate and Glycerol. sn-Glycerol 3-phosphate + H2O <=> Glycerol + Orthophosphate (R00841, EC 3.1.3.21). Catalysed by glycerol-1-phosphatase: AFLA_006882, AFLA_008850.
- ATP + Glycerone <=> ADP + Glycerone phosphate (R01011, EC 2.7.1.29). Catalysed by triose/dihydroxyacetone kinase / FAD-AMP lyase (cyclizing): AFLA_009615.
- ADP <=> ATP. ATP + H2O <=> ADP + Orthophosphate (R00086, EC 3.6.1.5). Catalysed by Golgi apyrase: AFLA_005534.
- Links 1-Acylglycerol and Glycerol. 1-Acylglycerol + H2O <=> Glycerol + Fatty acid (R01351, EC 3.1.1.23). Catalysed by acylglycerol lipase: AFLA_010507; acylglycerol lipase: AFLA_004571.
- Links D-Glyceraldehyde and D-Glycerate. D-Glyceraldehyde + NAD+ + H2O <=> D-Glycerate + NADH + H+ (R01752, EC 1.2.1.3). Catalysed by aldehyde dehydrogenase (NAD+): AFLA_004822, AFLA_005543, AFLA_006811, AFLA_007042, AFLA_010943.
- Links Glycerol and Glycerone. Glycerol + NADP+ <=> Glycerone + NADPH + H+ (R01039, EC 1.1.1.156). Catalysed by glycerol 2-dehydrogenase (NADP+): AFLA_013869.
- Links Triacylglycerol and 1,2-Diacyl-sn-glycerol. Triacylglycerol + H2O <=> 1,2-Diacyl-sn-glycerol + Fatty acid (R02250, EC 3.1.1.3). Catalysed by triacylglycerol lipase: AFLA_009064; TAG lipase / steryl ester hydrolase / phospholipase A2 / LPA acyltransferase: AFLA_007059; TAG lipase / lysophosphatidylethanolamine acyltransferase: AFLA_004434; lipase ATG15: AFLA_007935.
- 1,2-Diacyl-sn-glycerol <=> Phosphatidate. Phosphatidate + H2O <=> 1,2-Diacyl-sn-glycerol + Orthophosphate (R02239, EC 3.1.3.4). Catalysed by phosphatidate phosphatase LPIN: AFLA_001205; diacylglycerol diphosphate phosphatase / phosphatidate phosphatase: AFLA_006661, AFLA_006981.
- CDP-diacylglycerol <=> Phosphatidylserine. CDP-diacylglycerol + L-Serine <=> CMP + Phosphatidylserine (R01800, EC 2.7.8.8). Catalysed by CDP-diacylglycerol---serine O-phosphatidyltransferase: AFLA_011152.
- Phosphatidylserine <=> Phosphatidylethanolamine. Phosphatidylserine <=> Phosphatidylethanolamine + CO2 (R02055, EC 4.1.1.65). Catalysed by phosphatidylserine decarboxylase: AFLA_002450, AFLA_003956, AFLA_005310, AFLA_005312, AFLA_009028, AFLA_011770, AFLA_013084.
- Phosphatidylethanolamine <=> Phosphatidate. Phosphatidylethanolamine + H2O <=> Ethanolamine + Phosphatidate (R02051, EC 3.1.4.4). Catalysed by phospholipase D1/2: AFLA_003221, AFLA_010618, AFLA_011653.
- Phosphatidate <=> CDP-diacylglycerol. CTP + Phosphatidate <=> Diphosphate + CDP-diacylglycerol (R01799, EC 2.7.7.41). Catalysed by phosphatidate cytidylyltransferase: AFLA_002682.
- Phosphatidylcholine <=> Phosphatidate. Phosphatidylcholine + H2O <=> Phosphatidate + Choline (R01310, EC 3.1.4.4). Catalysed by phospholipase D1/2: AFLA_003221, AFLA_010618, AFLA_011653.
- Phosphatidate <=> 1-Acyl-sn-glycerol 3-phosphate. Phosphatidate + CoA <=> 1-Acyl-sn-glycerol 3-phosphate + Acyl-CoA (R02241, EC 2.3.1.51). Catalysed by lysophosphatidate acyltransferase: AFLA_008233; lysophospholipid acyltransferase: AFLA_004541; TAG lipase / steryl ester hydrolase / phospholipase A2 / LPA acyltransferase: AFLA_007059; 1-acylglycerol-3-phosphate O-acyltransferase: AFLA_006489.
- Phosphatidylcholine <=> 1,2-Diacyl-sn-glycerol. Phosphatidylcholine + H2O <=> 1,2-Diacyl-sn-glycerol + Choline phosphate (R01312, EC 3.1.4.3). Catalysed by phospholipase C: AFLA_001795, AFLA_003925, AFLA_013447.
- Links 1,2-Diacyl-sn-glycerol and Triacylglycerol. Phospholipid + 1,2-Diacyl-sn-glycerol <=> Lysophospholipid + Triacylglycerol (R05333, EC 2.3.1.158). Catalysed by phospholipid:diacylglycerol acyltransferase: AFLA_001177.
- Links Triacylglycerol and 1,2-Diacyl-sn-glycerol. Triacylglycerol + CoA <=> 1,2-Diacyl-sn-glycerol + Acyl-CoA (R02251, EC 2.3.1.20). Catalysed by diacylglycerol O-acyltransferase 1: AFLA_008254.
- 1,2-Diacyl-sn-glycerol <=> Phosphatidate. CTP + 1,2-Diacyl-sn-glycerol <=> CDP + Phosphatidate (R09944, EC 2.7.1.174). Catalysed by diacylglycerol kinase (CTP): AFLA_002520.
- Phosphatidylcholine <=> (9Z,12Z,15Z)-Octadecatrienoic acid. Phosphatidylcholine + H2O <=> 1-Acyl-sn-glycero-3-phosphocholine + (9Z,12Z,15Z)-Octadecatrienoic acid (R07859, EC 3.1.1.4). Catalysed by TAG lipase / steryl ester hydrolase / phospholipase A2 / LPA acyltransferase: AFLA_007059; cytosolic phospholipase A2: AFLA_005835.
- Phosphatidylethanolamine <=> 1,2-Diacyl-sn-glycerol. Phosphatidylethanolamine + H2O <=> 1,2-Diacyl-sn-glycerol + Ethanolamine phosphate (R02052, EC 3.1.4.3). Catalysed by phospholipase C: AFLA_001795, AFLA_003925, AFLA_013447.
- Phosphatidylethanolamine <=> Phosphatidyl-N-methylethanolamine. S-Adenosyl-L-methionine + Phosphatidylethanolamine <=> S-Adenosyl-L-homocysteine + Phosphatidyl-N-methylethanolamine (R02056, EC 2.1.1.17). Catalysed by phosphatidylethanolamine/phosphatidyl-N-methylethanolamine N-methyltransferase: AFLA_004451; phosphatidylethanolamine N-methyltransferase: AFLA_001923.
- Phosphatidyl-N-methylethanolamine <=> Phosphatidyl-N-dimethylethanolamine. S-Adenosyl-L-methionine + Phosphatidyl-N-methylethanolamine <=> S-Adenosyl-L-homocysteine + Phosphatidyl-N-dimethylethanolamine (R03424, EC 2.1.1.71). Catalysed by phosphatidylethanolamine/phosphatidyl-N-methylethanolamine N-methyltransferase: AFLA_004451.
- Phosphatidyl-N-dimethylethanolamine <=> Phosphatidylcholine. S-Adenosyl-L-methionine + Phosphatidyl-N-dimethylethanolamine <=> S-Adenosyl-L-homocysteine + Phosphatidylcholine (R01320, EC 2.1.1.71). Catalysed by phosphatidylethanolamine/phosphatidyl-N-methylethanolamine N-methyltransferase: AFLA_004451.
- Phosphatidylethanolamine <=> 1,2-Diacyl-sn-glycerol. CDP-ethanolamine + 1,2-Diacyl-sn-glycerol <=> CMP + Phosphatidylethanolamine (R02057, EC 2.7.8.1). Catalysed by ethanolaminephosphotransferase: AFLA_003459, AFLA_010330.
- ADP <=> ATP. ATP + NDP <=> ADP + Nucleoside triphosphate (R00331, EC 2.7.4.6). Catalysed by nucleoside-diphosphate kinase: AFLA_011985.
- L-Ornithine <=> L-Glutamate 5-semialdehyde. L-Ornithine + 2-Oxoglutarate <=> L-Glutamate 5-semialdehyde + L-Glutamate (R00667, EC 2.6.1.13). Catalysed by ornithine--oxo-acid transaminase: AFLA_006893, AFLA_006973.
- L-Glutamate 5-semialdehyde <=> L-Glutamyl 5-phosphate. L-Glutamate 5-semialdehyde + Orthophosphate + NADP+ <=> L-Glutamyl 5-phosphate + NADPH + H+ (R03313, EC 1.2.1.41). Catalysed by glutamate-5-semialdehyde dehydrogenase: AFLA_008347.
- N-Acetyl-L-glutamate 5-semialdehyde <=> N-Acetyl-L-glutamate 5-phosphate. N-Acetyl-L-glutamate 5-semialdehyde + Orthophosphate + NADP+ <=> N-Acetyl-L-glutamate 5-phosphate + NADPH + H+ (R03443, EC 1.2.1.38). Catalysed by N-acetyl-gamma-glutamyl-phosphate reductase / acetylglutamate kinase: AFLA_002149.
- L-Ornithine <=> Putrescine. L-Ornithine <=> Putrescine + CO2 (R00670, EC 4.1.1.17). Catalysed by ornithine decarboxylase: AFLA_005901, AFLA_006209, AFLA_007116, AFLA_012452.
- N-Methylputrescine <=> 1-Methylpyrrolinium. N-Methylputrescine + Oxygen + H+ <=> 1-Methylpyrrolinium + Hydrogen peroxide + Ammonia (R04027, EC 1.4.3.21). Catalysed by primary-amine oxidase: AFLA_001334, AFLA_002882, AFLA_004810, AFLA_005015, AFLA_005352, AFLA_007592, AFLA_012182, AFLA_013131.
- S-Adenosylmethioninamine + Putrescine <=> Spermidine. S-Adenosylmethioninamine + Putrescine <=> 5'-Methylthioadenosine + Spermidine (R01920, EC 2.5.1.16). Catalysed by spermidine synthase: AFLA_002252.
- sn-Glycerol 3-phosphate <=> Glycerone phosphate. sn-Glycerol 3-phosphate + NAD+ <=> Glycerone phosphate + NADH + H+ (R00842, EC 1.1.1.8). Catalysed by glycerol-3-phosphate dehydrogenase (NAD+): AFLA_003699, AFLA_008273.
- sn-Glycerol 3-phosphate <=> Glycerone phosphate. sn-Glycerol 3-phosphate + FAD <=> Glycerone phosphate + FADH2 (R00848, EC 1.1.5.3). Catalysed by glycerol-3-phosphate dehydrogenase: AFLA_004479.
- sn-Glycerol 3-phosphate <=> 1-Acyl-sn-glycerol 3-phosphate. sn-Glycerol 3-phosphate + Acyl-CoA <=> 1-Acyl-sn-glycerol 3-phosphate + CoA (R00851, EC 2.3.1.15). Catalysed by glycerol-3-phosphate O-acyltransferase / dihydroxyacetone phosphate acyltransferase: AFLA_000587, AFLA_005346.
- D-Ribulose 5-phosphate <=> D-Xylulose 5-phosphate (R01529, EC 5.1.3.1). Catalysed by ribulose-phosphate 3-epimerase: AFLA_002019.
- 4-Hydroxy-3-polyprenylbenzoate <=> 3,4-Dihydroxy-5-polyprenylbenzoate. 4-Hydroxy-3-polyprenylbenzoate + 2 Reduced [2Fe-2S] ferredoxin + Oxygen + 2 H+ <=> 3,4-Dihydroxy-5-polyprenylbenzoate + 2 Oxidized [2Fe-2S] ferredoxin + H2O (R08770, EC 1.14.15.45). Catalysed by 4-hydroxy-3-polyprenylbenzoate 5-hydroxylase / 2-methoxy-6-polyprenylphenol 4-hydroxylase: AFLA_011065.
- 3,4-Dihydroxy-5-polyprenylbenzoate <=> 3-Methoxy-4-hydroxy-5-polyprenylbenzoate. 3,4-Dihydroxy-5-polyprenylbenzoate + S-Adenosyl-L-methionine <=> 3-Methoxy-4-hydroxy-5-polyprenylbenzoate + S-Adenosyl-L-homocysteine (R08771, EC 2.1.1.114). Catalysed by polyprenyldihydroxybenzoate methyltransferase / 3-demethylubiquinol 3-O-methyltransferase: AFLA_000487.
- 3-Methoxy-4-hydroxy-5-polyprenylbenzoate <=> 2-Polyprenyl-6-methoxyphenol. 3-Methoxy-4-hydroxy-5-polyprenylbenzoate <=> 2-Polyprenyl-6-methoxyphenol + CO2 (R08772, EC 4.1.1.130). Catalysed by 4-hydroxy-3-methoxy-5-polyprenylbenzoate decarboxylase: AFLA_010548.
- 2-Polyprenyl-6-methoxyphenol <=> 2-Polyprenyl-6-methoxy-1,4-benzoquinone. 2-Polyprenyl-6-methoxyphenol + Oxygen <=> 2-Polyprenyl-6-methoxy-1,4-benzoquinone + H2O (R08773, EC 1.14.13.-). Catalysed by 4-hydroxy-3-polyprenylbenzoate 5-hydroxylase / 2-methoxy-6-polyprenylphenol 4-hydroxylase: AFLA_011065.
- 2-Polyprenyl-6-methoxy-1,4-benzoquinone <=> 2-Polyprenyl-3-methyl-6-methoxy-1,4-benzoquinone. 2-Polyprenyl-6-methoxy-1,4-benzoquinone + S-Adenosyl-L-methionine <=> 2-Polyprenyl-3-methyl-6-methoxy-1,4-benzoquinone + S-Adenosyl-L-homocysteine (R08774). Catalysed by 2-methoxy-6-polyprenyl-1,4-benzoquinol methylase: AFLA_012683.
- 2-Polyprenyl-3-methyl-5-hydroxy-6-methoxy-1,4-benzoquinone <=> Ubiquinone. 2-Polyprenyl-3-methyl-5-hydroxy-6-methoxy-1,4-benzoquinone + S-Adenosyl-L-methionine <=> Ubiquinone + S-Adenosyl-L-homocysteine (R08781, EC 2.1.1.64). Catalysed by polyprenyldihydroxybenzoate methyltransferase / 3-demethylubiquinol 3-O-methyltransferase: AFLA_000487.
- 2-Polyprenyl-3-methyl-6-methoxy-1,4-benzoquinone <=> 2-Polyprenyl-3-methyl-5-hydroxy-6-methoxy-1,4-benzoquinone. 2-Polyprenyl-3-methyl-6-methoxy-1,4-benzoquinone + NADH + Oxygen <=> 2-Polyprenyl-3-methyl-5-hydroxy-6-methoxy-1,4-benzoquinone + NAD+ + H2O (R13408, EC 1.14.13.253). Catalysed by 3-demethoxyubiquinone 3-hydroxylase (NADH): AFLA_007841.
- D-Fructose 6-phosphate <=> D-Fructose 1,6-bisphosphate. ATP + D-Fructose 6-phosphate <=> ADP + D-Fructose 1,6-bisphosphate (R00756, EC 2.7.1.11). Catalysed by 6-phosphofructokinase 1: AFLA_000288, AFLA_013924.
- D-Fructose 1,6-bisphosphate <=> Glycerone phosphate + D-Glyceraldehyde 3-phosphate (R01068, EC 4.1.2.13). Catalysed by fructose-bisphosphate aldolase, class II: AFLA_000958, AFLA_004982, AFLA_008460, AFLA_011034, AFLA_011301, AFLA_013994.
- D-Glyceraldehyde 3-phosphate <=> Glycerone phosphate (R01015, EC 5.3.1.1). Catalysed by triosephosphate isomerase (TIM): AFLA_005736, AFLA_009700.
- D-Glyceraldehyde 3-phosphate <=> 3-Phospho-D-glyceroyl phosphate. D-Glyceraldehyde 3-phosphate + Orthophosphate + NAD+ <=> 3-Phospho-D-glyceroyl phosphate + NADH + H+ (R01061, EC 1.2.1.12). Catalysed by glyceraldehyde 3-phosphate dehydrogenase (phosphorylating): AFLA_000355, AFLA_007799, AFLA_010397.
- D-Glyceraldehyde 3-phosphate + D-Fructose 6-phosphate <=> D-Erythrose 4-phosphate + D-Xylulose 5-phosphate. D-Fructose 6-phosphate + D-Glyceraldehyde 3-phosphate <=> D-Erythrose 4-phosphate + D-Xylulose 5-phosphate (R01067, EC 2.2.1.1). Catalysed by transketolase: AFLA_002251.
- D-Glyceraldehyde 3-phosphate + Sedoheptulose 7-phosphate <=> D-Xylulose 5-phosphate + D-Ribose 5-phosphate. Sedoheptulose 7-phosphate + D-Glyceraldehyde 3-phosphate <=> D-Ribose 5-phosphate + D-Xylulose 5-phosphate (R01641, EC 2.2.1.1). Catalysed by transketolase: AFLA_002251.
- D-Ribose 5-phosphate <=> 5-Phospho-alpha-D-ribose 1-diphosphate. ATP + D-Ribose 5-phosphate <=> AMP + 5-Phospho-alpha-D-ribose 1-diphosphate (R01049, EC 2.7.6.1). Catalysed by ribose-phosphate pyrophosphokinase: AFLA_000531, AFLA_002511, AFLA_003218.
- D-Ribose 5-phosphate <=> D-Ribulose 5-phosphate (R01056, EC 5.3.1.6). Catalysed by ribose 5-phosphate isomerase A: AFLA_006571; ribose 5-phosphate isomerase B: AFLA_005735.
- D-Glyceraldehyde 3-phosphate + Sedoheptulose 7-phosphate <=> D-Erythrose 4-phosphate + D-Fructose 6-phosphate. Sedoheptulose 7-phosphate + D-Glyceraldehyde 3-phosphate <=> D-Erythrose 4-phosphate + D-Fructose 6-phosphate (R08575, EC 2.2.1.2). Catalysed by transaldolase: AFLA_010137.
- D-Fructose 6-phosphate <=> D-Fructose 1,6-bisphosphate. D-Fructose 1,6-bisphosphate + H2O <=> D-Fructose 6-phosphate + Orthophosphate (R00762, EC 3.1.3.11). Catalysed by fructose-1,6-bisphosphatase I: AFLA_000581.
- L-2-Aminoadipate <=> 2-Oxoadipate. L-2-Aminoadipate + 2-Oxoglutarate <=> 2-Oxoadipate + L-Glutamate (R01939, EC 2.6.1.39). Catalysed by aromatic amino acid aminotransferase I / 2-aminoadipate transaminase: AFLA_006053, AFLA_006709, AFLA_010210.
- 2-Oxoadipate <=> Glutaryl-CoA. 2-Oxoadipate + CoA + NAD+ <=> Glutaryl-CoA + CO2 + NADH + H+ (R01933, EC 1.2.1.-). Catalysed by dihydrolipoyl dehydrogenase: AFLA_007871; 2-oxoglutarate dehydrogenase E2 component (dihydrolipoamide succinyltransferase): AFLA_003999, AFLA_010642.
- Glutaryl-CoA <=> Crotonoyl-CoA. Glutaryl-CoA + Electron-transferring flavoprotein <=> Crotonoyl-CoA + Reduced electron-transferring flavoprotein + CO2 (R02488, EC 1.3.8.6). Catalysed by glutaryl-CoA dehydrogenase: AFLA_010580.
- L-2-Aminoadipate <=> L-2-Aminoadipate adenylate. L-2-Aminoadipate + ATP <=> L-2-Aminoadipate adenylate + Diphosphate (R03098, EC 1.2.1.95). Catalysed by L-2-aminoadipate reductase: AFLA_000572.
- L-2-Aminoadipate adenylate <=> alpha-Aminoadipoyl-S-acyl enzyme. L-2-Aminoadipate adenylate + Holo-Lys2 <=> alpha-Aminoadipoyl-S-acyl enzyme + AMP (R04863, EC 1.2.1.95). Catalysed by L-2-aminoadipate reductase: AFLA_000572.
- alpha-Aminoadipoyl-S-acyl enzyme <=> L-2-Aminoadipate 6-semialdehyde. alpha-Aminoadipoyl-S-acyl enzyme + NADPH + H+ <=> L-2-Aminoadipate 6-semialdehyde + Holo-Lys2 + NADP+ (R04390, EC 1.2.1.95). Catalysed by L-2-aminoadipate reductase: AFLA_000572.
- N6-(L-1,3-Dicarboxypropyl)-L-lysine <=> L-Lysine. N6-(L-1,3-Dicarboxypropyl)-L-lysine + NAD+ + H2O <=> L-Lysine + 2-Oxoglutarate + NADH + H+ (R00715, EC 1.5.1.7). Catalysed by saccharopine dehydrogenase (NAD+, L-lysine forming): AFLA_000953.
- L-2-Aminoadipate 6-semialdehyde <=> N6-(L-1,3-Dicarboxypropyl)-L-lysine. N6-(L-1,3-Dicarboxypropyl)-L-lysine + NADP+ + H2O <=> L-Glutamate + L-2-Aminoadipate 6-semialdehyde + NADPH + H+ (R02315, EC 1.5.1.10). Catalysed by saccharopine dehydrogenase (NADP+, L-glutamate forming): AFLA_000585, AFLA_008579.
- Cephalosporin C <=> (7R)-7-(5-Carboxy-5-oxopentanoyl)aminocephalosporinate. Cephalosporin C + H2O + Oxygen <=> (7R)-7-(5-Carboxy-5-oxopentanoyl)aminocephalosporinate + Ammonia + Hydrogen peroxide (R07400, EC 1.4.3.3). Catalysed by D-amino-acid oxidase: AFLA_002618, AFLA_005580, AFLA_009800.
